One subsystem of filtered-Reactions.tbl (DriesClose/Validation-PaRMMoSaHN), a genome-scale metabolic model of an organism or community that the file does not name: 9 reactions and 2 genes.

1. sucrose glucohydrolase, EC 3.2.1.26, 3.2.1.48
   H2O + Sucrose → D-Glucose + D-Fructose  (cytosol)
   Genes: NOEMGP_12705 or NOEMGP_15450
   KEGG R00801, R06087; MetaNetX MNXR104638

2. Maltodextrin glucosidase (maltotriose), EC 3.2.1.20
   H2O + Amylotriose → Maltose + D-Glucose  (cytosol)
   Genes: NOEMGP_12705
   MetaNetX MNXR101619

3. maltose glucohydrolase, EC 3.2.1.20
   H2O + Maltose → 2 D-Glucose  (cytosol)
   Genes: NOEMGP_12705
   KEGG R00028; MetaNetX MNXR101350

4. Maltodextrin glucosidase (dextrin), EC 3.2.1.20
   5 H2O + Dextrin → 6 D-Glucose  (cytosol)
   Genes: NOEMGP_12705

5. maltose glucohydrolase, EC 3.2.1.20
   H2O + alpha-Maltose → 2 ALPHA-D-GLUCOSE  (cytosol)
   Genes: NOEMGP_12705

6. maltose glucohydrolase, EC 3.2.1.20
   H2O + beta-Maltose → 2 ALPHA-D-GLUCOSE  (cytosol)
   Genes: NOEMGP_12705

7. sucrose glucohydrolase, EC 3.2.1.20
   H2O + Sucrose → D-Fructose + beta-D-Glucose  (cytosol)
   Genes: NOEMGP_12705

8. sucrose glucohydrolase, EC 3.2.1.20
   H2O + Sucrose → D-Fructose + ALPHA-D-GLUCOSE  (cytosol)
   Genes: NOEMGP_12705

9. maltodextrin glucosidase, EC 3.2.1.20
   3 H2O + Maltodextrin → 4 D-Glucose  (cytosol)
   Genes: NOEMGP_12705

Subsystem: starch degradation I